A KEGG organism pathway
Organism: Enterobacter sp. 638 (Prokaryotes > Bacteria > Enterobacteria > Enterobacter)
Projected from a reference pathway through KEGG orthologs, so not all of it need apply to this organism.

Reactions
- O-1-Alk-1-enyl-2-acyl-sn-glycero-3-phosphoethanolamine => 1-(1-Alkenyl)-sn-glycero-3-phosphoethanolamine. O-1-Alk-1-enyl-2-acyl-sn-glycero-3-phosphoethanolamine + H2O <=> 1-(1-Alkenyl)-sn-glycero-3-phosphoethanolamine + Carboxylate (R07379, EC 3.1.1.4). Catalysed by phospholipase A1/A2: Ent638_3975.
- 1-Radyl-2-acyl-sn-glycero-3-phosphocholine => 1-Organyl-2-lyso-sn-glycero-3-phosphocholine. 1-Radyl-2-acyl-sn-glycero-3-phosphocholine + H2O <=> 1-Organyl-2-lyso-sn-glycero-3-phosphocholine + Carboxylate (R07387, EC 3.1.1.4). Catalysed by phospholipase A1/A2: Ent638_3975.

Name of this pathway: Ether lipid metabolism - Enterobacter sp. 638
KEGG pathway ent00565
Class: Metabolism > Lipid metabolism
